Microbial metabolism in diverse environments - Clavibacter michiganensis subsp. insidiosus (part 2 of 2)
KEGG pathway cmh01120
Organism: Clavibacter michiganensis subsp. insidiosus (Prokaryotes > Bacteria > Actinomycetota > Clavibacter)
Genes are placed on KEGG's reference pathway by orthology. The organism may not use every step.

Further reactions:
- (S)-4-Amino-5-oxopentanoate <=> 5-Aminolevulinate. 5-Aminolevulinate <=> (S)-4-Amino-5-oxopentanoate (R02272, EC 5.4.3.8). Catalysed by glutamate-1-semialdehyde 2,1-aminomutase: VO01_02750.
- 5-Aminolevulinate <=> Porphobilinogen. 2 5-Aminolevulinate <=> Porphobilinogen + 2 H2O (R00036, EC 4.2.1.24). Catalysed by porphobilinogen synthase: VO01_02745.
- Porphobilinogen <=> Hydroxymethylbilane. 4 Porphobilinogen + H2O <=> Hydroxymethylbilane + 4 Ammonia (R00084, EC 2.5.1.61). Catalysed by hydroxymethylbilane synthase: VO01_02735.
- Hydroxymethylbilane <=> Uroporphyrinogen III. Hydroxymethylbilane <=> Uroporphyrinogen III + H2O (R03165, EC 4.2.1.75). Catalysed by uroporphyrinogen-III synthase: VO01_02740.
- 3-Phospho-D-glycerate <=> 3-Phosphonooxypyruvate. 3-Phospho-D-glycerate + NAD+ <=> 3-Phosphonooxypyruvate + NADH + H+ (R01513, EC 1.1.1.95). Catalysed by D-3-phosphoglycerate dehydrogenase / 2-oxoglutarate reductase: VO01_04365.
- D-Fructose 6-phosphate <=> D-Erythrose 4-phosphate. D-Fructose 6-phosphate + Orthophosphate <=> Acetyl phosphate + D-Erythrose 4-phosphate + H2O (R00761, EC 4.1.2.22). Catalysed by xylulose-5-phosphate/fructose-6-phosphate phosphoketolase: VO01_00555.
- D-Fructose 6-phosphate <=> D-Fructose 1,6-bisphosphate. Diphosphate + D-Fructose 6-phosphate <=> Orthophosphate + D-Fructose 1,6-bisphosphate (R00764, EC 2.7.1.90). Catalysed by ATP-dependent phosphofructokinase / diphosphate-dependent phosphofructokinase: VO01_02775.
- D-Ribose 5-phosphate <=> 5-Phospho-alpha-D-ribose 1-diphosphate. ATP + D-Ribose 5-phosphate <=> AMP + 5-Phospho-alpha-D-ribose 1-diphosphate (R01049, EC 2.7.6.1). Catalysed by ribose-phosphate pyrophosphokinase: VO01_10585.
- L-Serine <=> O-Acetyl-L-serine. L-Serine + Acetyl-CoA <=> O-Acetyl-L-serine + CoA (R00586, EC 2.3.1.30). Catalysed by serine O-acetyltransferase: VO01_03025, VO01_07175.
- Hydrogen sulfide + O-Acetyl-L-serine <=> Acetate + L-Cysteine. O-Acetyl-L-serine + Hydrogen sulfide <=> L-Cysteine + Acetate (R00897, EC 2.5.1.47). Catalysed by cysteine synthase: VO01_03020.
- L-Serine <=> 5,10-Methylenetetrahydromethanopterin. L-Serine + 5,6,7,8-Tetrahydromethanopterin <=> 5,10-Methylenetetrahydromethanopterin + Glycine + H2O (R09099, EC 2.1.2.1). Catalysed by glycine hydroxymethyltransferase: VO01_12970.
- 2-Phospho-D-glycerate <=> 3-Phospho-D-glycerate (R01518, EC 5.4.2.11). Catalysed by 2,3-bisphosphoglycerate-dependent phosphoglycerate mutase: VO01_12800; 2,3-bisphosphoglycerate-dependent phosphoglycerate mutase: VO01_07790, VO01_14040.
- alpha-D-Glucose 6-phosphate <=> beta-D-Fructose 6-phosphate (R02740, EC 5.3.1.9). Catalysed by glucose-6-phosphate isomerase: VO01_07915.
- 2,3-Dihydroxytoluene <=> 2-Hydroxy-6-keto-2,4-heptadienoate. 2,3-Dihydroxytoluene + Oxygen <=> 2-Hydroxy-6-keto-2,4-heptadienoate (R04089, EC 1.13.11.2). Catalysed by catechol 2,3-dioxygenase: VO01_07765.
- L-Aspartate 4-semialdehyde <=> (2S,4S)-4-Hydroxy-2,3,4,5-tetrahydrodipicolinate. L-Aspartate 4-semialdehyde + Pyruvate <=> (2S,4S)-4-Hydroxy-2,3,4,5-tetrahydrodipicolinate + H2O (R10147, EC 4.3.3.7). Catalysed by 4-hydroxy-tetrahydrodipicolinate synthase: VO01_09415.
- 3-Oxopimeloyl-CoA <=> Glutaryl-CoA. 3-Oxopimeloyl-CoA + CoA <=> Glutaryl-CoA + Acetyl-CoA (R05586, EC 2.3.1.16). Catalysed by acetyl-CoA acyltransferase: VO01_07455.
- Ammonia <=> L-Glutamine. ATP + L-Glutamate + Ammonia <=> ADP + Orthophosphate + L-Glutamine (R00253, EC 6.3.1.2). Catalysed by glutamine synthetase: VO01_07315, VO01_07325.
- Acrylic acid <=> Acrylamide. Acrylic acid + Ammonia <=> Acrylamide + H2O (R05551, EC 3.5.1.4). Catalysed by amidase: VO01_04550, VO01_13650.
- O-Succinyl-L-homoserine + Hydrogen sulfide <=> L-Homocysteine + Succinate (R01288, EC 2.5.1.48). Catalysed by cystathionine gamma-synthase: VO01_11955.
- Hydrogen sulfide <=> Polysulfide. n Hydrogen sulfide + n Quinone <=> Polysulfide + n Hydroquinone (R10152, EC 1.8.5.4). Catalysed by sulfide:quinone oxidoreductase: VO01_01735.
- Thiosulfate <=> Sulfite. Thiosulfate + Cyanide ion <=> Sulfite + Thiocyanate (R01931, EC 2.8.1.1). Catalysed by thiosulfate/3-mercaptopyruvate sulfurtransferase: VO01_07480.
- D-Glucose 1-phosphate <=> UDP-glucose. UTP + D-Glucose 1-phosphate <=> Diphosphate + UDP-glucose (R00289, EC 2.7.7.9). Catalysed by UTP--glucose-1-phosphate uridylyltransferase: VO01_11390.
- UDP-glucose <=> UDP-glucuronate. UDP-glucose + H2O + 2 NAD+ <=> UDP-glucuronate + 2 NADH + 2 H+ (R00286, EC 1.1.1.22). Catalysed by UDPglucose 6-dehydrogenase: VO01_06250.
- O-Phospho-L-serine <=> L-Serine. O-Phospho-L-serine + H2O <=> L-Serine + Orthophosphate (R00582, EC 3.1.3.3). Catalysed by phosphoserine phosphatase: VO01_07835.
- Ethanol <=> Acetaldehyde. Ethanol + NADP+ <=> Acetaldehyde + NADPH + H+ (R00746, EC 1.1.1.2). Catalysed by alcohol dehydrogenase (NADP+): VO01_03070.
- Ethanol <=> Acetaldehyde. Ethanol + NAD+ <=> Acetaldehyde + NADH + H+ (R00754, EC 1.1.1.1). Catalysed by alcohol dehydrogenase, propanol-preferring: VO01_05225, VO01_09880.
- D-Fructose 1-phosphate <=> Glycerone phosphate. D-Fructose 1-phosphate <=> Glycerone phosphate + D-Glyceraldehyde (R02568, EC 4.1.2.13). Catalysed by fructose-bisphosphate aldolase, class II: VO01_10330.
- D-Glucose 1-phosphate <=> alpha-D-Glucose. D-Glucose 1-phosphate + H2O <=> alpha-D-Glucose + Orthophosphate (R00947, EC 3.1.3.10). Catalysed by glucose-1-phosphatase: VO01_04710.
- alpha-D-Glucose <=> beta-D-Glucose (R01602, EC 5.1.3.3). Catalysed by aldose 1-epimerase: VO01_02805, VO01_12920.
- beta-D-Glucose <=> beta-D-Glucose 6-phosphate. ATP + beta-D-Glucose <=> ADP + beta-D-Glucose 6-phosphate (R01600, EC 2.7.1.2). Catalysed by glucokinase: VO01_09940; glucokinase: VO01_08660.
- beta-D-Glucose <=> beta-D-Glucose 6-phosphate. Polyphosphate + beta-D-Glucose <=> Polyphosphate + beta-D-Glucose 6-phosphate (R02187, EC 2.7.1.63). Catalysed by polyphosphate glucokinase: VO01_07300, VO01_15220.
- alpha-D-Glucose <=> alpha-D-Glucose 6-phosphate. ATP + alpha-D-Glucose <=> ADP + alpha-D-Glucose 6-phosphate (R01786, EC 2.7.1.2). Catalysed by glucokinase: VO01_09940; glucokinase: VO01_08660.
- alpha-D-Glucose <=> alpha-D-Glucose 6-phosphate. Polyphosphate + alpha-D-Glucose <=> Polyphosphate + alpha-D-Glucose 6-phosphate (R02189, EC 2.7.1.63). Catalysed by polyphosphate glucokinase: VO01_07300, VO01_15220.
- D-Glucose 1-phosphate <=> alpha-D-Glucose 6-phosphate (R00959, EC 5.4.2.2). Catalysed by phosphoglucomutase: VO01_02335.
- myo-Inositol <=> 2,4,6/3,5-Pentahydroxycyclohexanone. myo-Inositol + NAD+ <=> 2,4,6/3,5-Pentahydroxycyclohexanone + NADH + H+ (R01183, EC 1.1.1.18). Catalysed by myo-inositol 2-dehydrogenase / D-chiro-inositol 1-dehydrogenase: VO01_00795, VO01_15945.
- 2,4,6/3,5-Pentahydroxycyclohexanone <=> 3D-3,5/4-Trihydroxycyclohexane-1,2-dione. 2,4,6/3,5-Pentahydroxycyclohexanone <=> 3D-3,5/4-Trihydroxycyclohexane-1,2-dione + H2O (R02782, EC 4.2.1.44). Catalysed by inosose dehydratase: VO01_15940.
- 3D-3,5/4-Trihydroxycyclohexane-1,2-dione <=> 5-Deoxy-D-glucuronate. 3D-3,5/4-Trihydroxycyclohexane-1,2-dione + H2O <=> 5-Deoxy-D-glucuronate (R08603, EC 3.7.1.22). Catalysed by 3D-(3,5/4)-trihydroxycyclohexane-1,2-dione acylhydrolase (decyclizing): VO01_12500, VO01_15935.
- 5-Deoxy-D-glucuronate <=> 2-Deoxy-5-keto-D-gluconic acid (R08503, EC 5.3.1.30). Catalysed by 5-deoxy-glucuronate isomerase: VO01_12505, VO01_15930.
- 2-Deoxy-5-keto-D-gluconic acid <=> 2-Deoxy-5-keto-D-gluconic acid 6-phosphate. 2-Deoxy-5-keto-D-gluconic acid + ATP <=> 2-Deoxy-5-keto-D-gluconic acid 6-phosphate + ADP (R05661, EC 2.7.1.92). Catalysed by 5-dehydro-2-deoxygluconokinase: VO01_12520, VO01_15915.
- Pyridoxine <=> Pyridoxal. Pyridoxine + NADP+ <=> Pyridoxal + NADPH + H+ (R01708, EC 1.1.1.65). Catalysed by pyridoxine 4-dehydrogenase: VO01_06755, VO01_14600.
- Pyridoxamine <=> Pyridoxal. Pyridoxamine + H2O + Oxygen <=> Pyridoxal + Ammonia + Hydrogen peroxide (R01710, EC 1.4.3.5). Catalysed by pyridoxamine 5'-phosphate oxidase: VO01_04625, VO01_14955.
- Pyridoxine <=> Pyridoxal. Pyridoxine + Oxygen <=> Pyridoxal + Hydrogen peroxide (R01711, EC 1.4.3.5). Catalysed by pyridoxamine 5'-phosphate oxidase: VO01_04625, VO01_14955.
- L-Homoserine <=> O-Phospho-L-homoserine. ATP + L-Homoserine <=> ADP + O-Phospho-L-homoserine (R01771, EC 2.7.1.39). Catalysed by homoserine kinase: VO01_04690.
- O-Phospho-L-homoserine <=> L-Threonine. O-Phospho-L-homoserine + H2O <=> L-Threonine + Orthophosphate (R01466, EC 4.2.3.1). Catalysed by threonine synthase: VO01_04685.
- L-Threonine <=> Glycine. L-Threonine <=> Glycine + Acetaldehyde (R00751, EC 4.1.2.48). Catalysed by threonine aldolase: VO01_01725.
- L-Homoserine <=> L-Aspartate 4-semialdehyde. L-Homoserine + NAD+ <=> L-Aspartate 4-semialdehyde + NADH + H+ (R01773, EC 1.1.1.3). Catalysed by homoserine dehydrogenase: VO01_04680.
- L-Homoserine <=> L-Aspartate 4-semialdehyde. L-Homoserine + NADP+ <=> L-Aspartate 4-semialdehyde + NADPH + H+ (R01775, EC 1.1.1.3). Catalysed by homoserine dehydrogenase: VO01_04680.
- L-Homoserine <=> O-Succinyl-L-homoserine. Succinyl-CoA + L-Homoserine <=> CoA + O-Succinyl-L-homoserine (R01777, EC 2.3.1.46). Catalysed by homoserine O-acetyltransferase/O-succinyltransferase: VO01_05630.
- Pectate <=> Digalacturonate. Pectate + H2O <=> Digalacturonate + Pectate (R02360, EC 3.2.1.15). Catalysed by polygalacturonase: VO01_14785.
- (S)-Lactate <=> Pyruvate. (S)-Lactate + NAD+ <=> Pyruvate + NADH + H+ (R00703, EC 1.1.1.27). Catalysed by L-lactate dehydrogenase: VO01_00600.
- N-Succinyl-LL-2,6-diaminoheptanedioate <=> LL-2,6-Diaminoheptanedioate. N-Succinyl-LL-2,6-diaminoheptanedioate + H2O <=> Succinate + LL-2,6-Diaminoheptanedioate (R02734, EC 3.5.1.18). Catalysed by succinyl-diaminopimelate desuccinylase: VO01_04805, VO01_06205.
- LL-2,6-Diaminoheptanedioate <=> meso-2,6-Diaminoheptanedioate (R02735, EC 5.1.1.7). Catalysed by diaminopimelate epimerase: VO01_09345.
- meso-2,6-Diaminoheptanedioate <=> L-Lysine. meso-2,6-Diaminoheptanedioate <=> L-Lysine + CO2 (R00451, EC 4.1.1.20). Catalysed by diaminopimelate decarboxylase: VO01_04675.
- D-Fructose <=> D-Fructose 1-phosphate. Protein N(pi)-phospho-L-histidine + D-Fructose <=> Protein histidine + D-Fructose 1-phosphate (R03232, EC 2.7.1.202). Catalysed by fructose PTS system EIIBC or EIIC component: VO01_06650.
- D-Allose 6-phosphate <=> D-Allulose 6-phosphate (R09030, EC 5.3.1.6). Catalysed by ribose 5-phosphate isomerase B: VO01_06410, VO01_12440.
- 7-Methyl-3-oxo-6-octenoyl-CoA <=> 5-Methylhex-4-enoyl-CoA + Acetyl-CoA. 7-Methyl-3-oxo-6-octenoyl-CoA + CoA <=> 5-Methylhex-4-enoyl-CoA + Acetyl-CoA (R08091, EC 2.3.1.16). Catalysed by acetyl-CoA acyltransferase: VO01_07455.
- 3-Hydroxy-5-methylhex-4-enoyl-CoA <=> 5-Methyl-3-oxo-4-hexenoyl-CoA. 3-Hydroxy-5-methylhex-4-enoyl-CoA + NAD+ <=> 5-Methyl-3-oxo-4-hexenoyl-CoA + NADH + H+ (R08094, EC 1.1.1.35). Catalysed by 3-hydroxyacyl-CoA dehydrogenase: VO01_00845.
- 5-Methyl-3-oxo-4-hexenoyl-CoA <=> 3-Methylcrotonyl-CoA. 5-Methyl-3-oxo-4-hexenoyl-CoA + CoA <=> 3-Methylcrotonyl-CoA + Acetyl-CoA (R08095, EC 2.3.1.16). Catalysed by acetyl-CoA acyltransferase: VO01_07455.
- O-Phospho-L-serine <=> 3-Phosphonooxypyruvate. O-Phospho-L-serine + 2-Oxoglutarate <=> 3-Phosphonooxypyruvate + L-Glutamate (R04173, EC 2.6.1.52). Catalysed by phosphoserine aminotransferase: VO01_12665.
- 2,3,4,5-Tetrahydrodipicolinate <=> (2S,4S)-4-Hydroxy-2,3,4,5-tetrahydrodipicolinate. 2,3,4,5-Tetrahydrodipicolinate + NAD+ + H2O <=> (2S,4S)-4-Hydroxy-2,3,4,5-tetrahydrodipicolinate + NADH + H+ (R04198, EC 1.17.1.8). Catalysed by 4-hydroxy-tetrahydrodipicolinate reductase: VO01_09435.
- 2,3,4,5-Tetrahydrodipicolinate <=> (2S,4S)-4-Hydroxy-2,3,4,5-tetrahydrodipicolinate. 2,3,4,5-Tetrahydrodipicolinate + NADP+ + H2O <=> (2S,4S)-4-Hydroxy-2,3,4,5-tetrahydrodipicolinate + NADPH + H+ (R04199, EC 1.17.1.8). Catalysed by 4-hydroxy-tetrahydrodipicolinate reductase: VO01_09435.
- Protoanemonin <=> cis-Acetylacrylate. Protoanemonin + H2O <=> cis-Acetylacrylate (R05510, EC 3.1.1.45). Catalysed by carboxymethylenebutenolidase: VO01_06735, VO01_15045.
- 2,3,4,5-Tetrahydrodipicolinate <=> N-Succinyl-2-L-amino-6-oxoheptanedioate. Succinyl-CoA + 2,3,4,5-Tetrahydrodipicolinate + H2O <=> CoA + N-Succinyl-2-L-amino-6-oxoheptanedioate (R04365, EC 2.3.1.117). Catalysed by 2,3,4,5-tetrahydropyridine-2,6-dicarboxylate N-succinyltransferase: VO01_04800.
- N-Succinyl-LL-2,6-diaminoheptanedioate <=> N-Succinyl-2-L-amino-6-oxoheptanedioate. N-Succinyl-LL-2,6-diaminoheptanedioate + 2-Oxoglutarate <=> N-Succinyl-2-L-amino-6-oxoheptanedioate + L-Glutamate (R04475, EC 2.6.1.17). Catalysed by acetylornithine/N-succinyldiaminopimelate aminotransferase: VO01_09230; N-succinyldiaminopimelate aminotransferase: VO01_05320.
- cis-4-Carboxymethylenebut-2-en-4-olide <=> 2-Maleylacetate. cis-4-Carboxymethylenebut-2-en-4-olide + H2O <=> 2-Maleylacetate (R03893, EC 3.1.1.45). Catalysed by carboxymethylenebutenolidase: VO01_06735, VO01_15045.
- 3-Sulfocatechol <=> 2-Hydroxymuconate. 3-Sulfocatechol + Oxygen + H2O <=> 2-Hydroxymuconate + Sulfite (R07795, EC 1.13.11.2). Catalysed by catechol 2,3-dioxygenase: VO01_07765.
- trans-3-Chloro-2-propene-1-ol <=> trans-3-Chloroallyl aldehyde. trans-3-Chloro-2-propene-1-ol + NAD+ <=> trans-3-Chloroallyl aldehyde + NADH + H+ (R05233, EC 1.1.1.1). Catalysed by alcohol dehydrogenase, propanol-preferring: VO01_05225, VO01_09880.
- cis-3-Chloro-2-propene-1-ol <=> cis-3-Chloroallyl aldehyde. cis-3-Chloro-2-propene-1-ol + NAD+ <=> cis-3-Chloroallyl aldehyde + NADH + H+ (R05234, EC 1.1.1.1). Catalysed by alcohol dehydrogenase, propanol-preferring: VO01_05225, VO01_09880.
- 3-Vinylcatechol <=> 2-Hydroxy-6-oxoocta-2,4,7-trienoate. 3-Vinylcatechol + Oxygen <=> 2-Hydroxy-6-oxoocta-2,4,7-trienoate (R05404, EC 1.13.11.2). Catalysed by catechol 2,3-dioxygenase: VO01_07765.
- Benzoylacetyl-CoA <=> Benzoyl-CoA. Benzoylacetyl-CoA + CoA <=> Benzoyl-CoA + Acetyl-CoA (R05506, EC 2.3.1.16). Catalysed by acetyl-CoA acyltransferase: VO01_07455.
- Phenylpropanoate <=> cis-3-(Carboxy-ethyl)-3,5-cyclo-hexadiene-1,2-diol. Phenylpropanoate + Oxygen + NADH + H+ <=> cis-3-(Carboxy-ethyl)-3,5-cyclo-hexadiene-1,2-diol + NAD+ (R06782, EC 1.14.12.19). Catalysed by 3-phenylpropionate/trans-cinnamate dioxygenase ferredoxin component: VO01_07880.
- 4-Chlorocatechol <=> 5-Chloro-2-hydroxymuconic semialdehyde. 4-Chlorocatechol + Oxygen <=> 5-Chloro-2-hydroxymuconic semialdehyde (R05406, EC 1.13.11.2). Catalysed by catechol 2,3-dioxygenase: VO01_07765.
- cis-2-Chloro-4-carboxymethylenebut-2-en-1,4-olide <=> 2-Chloromaleylacetate. cis-2-Chloro-4-carboxymethylenebut-2-en-1,4-olide + H2O <=> 2-Chloromaleylacetate (R05511, EC 3.1.1.45). Catalysed by carboxymethylenebutenolidase: VO01_06735, VO01_15045.
- trans-4-Carboxymethylenebut-2-en-4-olide <=> 2-Maleylacetate. trans-4-Carboxymethylenebut-2-en-4-olide + H2O <=> 2-Maleylacetate (R06838, EC 3.1.1.45). Catalysed by carboxymethylenebutenolidase: VO01_06735, VO01_15045.
- Urea-1-carboxylate <=> CO2. Urea-1-carboxylate + H2O <=> 2 CO2 + 2 Ammonia (R00005, EC 3.5.1.54). Catalysed by allophanate hydrolase: VO01_11255.
- 2,5-Dichloro-carboxymethylenebut-2-en-4-olide <=> 2,5-Dichloro-4-oxohex-2-enedioate. 2,5-Dichloro-carboxymethylenebut-2-en-4-olide + H2O <=> 2,5-Dichloro-4-oxohex-2-enedioate (R06835, EC 3.1.1.45). Catalysed by carboxymethylenebutenolidase: VO01_06735, VO01_15045.
- 1-Hydroxymethylnaphthalene <=> 1-Naphthaldehyde. 1-Hydroxymethylnaphthalene + NAD+ <=> 1-Naphthaldehyde + NADH + H+ (R06917, EC 1.1.1.1). Catalysed by alcohol dehydrogenase, propanol-preferring: VO01_05225, VO01_09880.
- (2-Naphthyl)methanol <=> 2-Naphthaldehyde. (2-Naphthyl)methanol + NAD+ <=> 2-Naphthaldehyde + NADH + H+ (R06927, EC 1.1.1.1). Catalysed by alcohol dehydrogenase, propanol-preferring: VO01_05225, VO01_09880.
- 2-Phenylacetamide <=> Phenylacetic acid. 2-Phenylacetamide + H2O <=> Phenylacetic acid + Ammonia (R02540, EC 3.5.1.4). Catalysed by amidase: VO01_04550, VO01_13650.
- Benzamide <=> Benzoate. Benzamide + H2O <=> Benzoate + Ammonia (R05590, EC 3.5.1.4). Catalysed by amidase: VO01_04550, VO01_13650.
- Trinitrotoluene <=> 4-Hydroxylamino-2,6-dinitrotoluene. Trinitrotoluene + 2 NADPH + 2 H+ <=> 4-Hydroxylamino-2,6-dinitrotoluene + 2 NADP+ + H2O (R08014, EC 1.-.-.-). Catalysed by N-ethylmaleimide reductase: VO01_02975.
- Trinitrotoluene <=> 4-Hydroxylamino-2,6-dinitrotoluene. Trinitrotoluene + 2 NADH + 2 H+ <=> 4-Hydroxylamino-2,6-dinitrotoluene + 2 NAD+ + H2O (R08017, EC 1.-.-.-). Catalysed by N-ethylmaleimide reductase: VO01_02975.
- Trinitrotoluene <=> 2-Hydroxylamino-4,6-dinitrotoluene. Trinitrotoluene + 2 NADH + 2 H+ <=> 2-Hydroxylamino-4,6-dinitrotoluene + 2 NAD+ + H2O (R08042, EC 1.-.-.-). Catalysed by N-ethylmaleimide reductase: VO01_02975.
- 5-Fluoromuconolactone <=> 2-Maleylacetate. 5-Fluoromuconolactone + H2O <=> 2-Maleylacetate + Hydrofluoric acid (R08120, EC 3.1.1.45). Catalysed by carboxymethylenebutenolidase: VO01_06735, VO01_15045.
- 4-Fluoromuconolactone <=> 2-Maleylacetate. 4-Fluoromuconolactone + H2O <=> 2-Maleylacetate + Hydrofluoric acid (R08121, EC 3.1.1.45). Catalysed by carboxymethylenebutenolidase: VO01_06735, VO01_15045.
- 2,3,5-Trichlorodienelactone <=> 2,3,5-Trichloromaleylacetate. 2,3,5-Trichlorodienelactone + H2O <=> 2,3,5-Trichloromaleylacetate (R09136, EC 3.1.1.45). Catalysed by carboxymethylenebutenolidase: VO01_06735, VO01_15045.
- 3-Chloro-2-methyldienelactone <=> 3-Chloro-2-methylmaleylacetate. 3-Chloro-2-methyldienelactone + H2O <=> 3-Chloro-2-methylmaleylacetate (R09220, EC 3.1.1.45). Catalysed by carboxymethylenebutenolidase: VO01_06735, VO01_15045.
- 2-Chloro-5-methyl-cis-dienelactone <=> 2-Chloro-5-methylmaleylacetate. 2-Chloro-5-methyl-cis-dienelactone + H2O <=> 2-Chloro-5-methylmaleylacetate (R09222, EC 3.1.1.45). Catalysed by carboxymethylenebutenolidase: VO01_06735, VO01_15045.
- 1D-chiro-Inositol <=> 1-Keto-D-chiro-inositol. 1D-chiro-Inositol + NAD+ <=> 1-Keto-D-chiro-inositol + NADH + H+ (R09951, EC 1.1.1.369). Catalysed by myo-inositol 2-dehydrogenase / D-chiro-inositol 1-dehydrogenase: VO01_00795, VO01_15945.
- 3,24-Dioxocholest-4-en-26-oyl-CoA <=> 3-Oxochol-4-en-24-oyl-CoA. 3,24-Dioxocholest-4-en-26-oyl-CoA + CoA <=> 3-Oxochol-4-en-24-oyl-CoA + Propanoyl-CoA (R13467, EC 2.3.1.16). Catalysed by acetyl-CoA acyltransferase: VO01_07455.
- 3,22-Dioxochol-4-en-24-oyl-CoA <=> 3-Oxopregnene-20-carboxyl-CoA. 3,22-Dioxochol-4-en-24-oyl-CoA + CoA <=> 3-Oxopregnene-20-carboxyl-CoA + Acetyl-CoA (R13471, EC 2.3.1.16). Catalysed by acetyl-CoA acyltransferase: VO01_07455.
- 3-[(3aS,4S,5R,7aS)-5-Hydroxy-7a-methyl-1-oxooctahydro-1H-inden-4-yl]-3-oxopropanoyl-CoA <=> (3aS,4S,5R,7aS)-5-Hydroxy-7a-methyl-1-oxooctahydro-1H-indene-4-carboxyl-CoA + Acetyl-CoA. 3-[(3aS,4S,5R,7aS)-5-Hydroxy-7a-methyl-1-oxooctahydro-1H-inden-4-yl]-3-oxopropanoyl-CoA + CoA <=> (3aS,4S,5R,7aS)-5-Hydroxy-7a-methyl-1-oxooctahydro-1H-indene-4-carboxyl-CoA + Acetyl-CoA (R13479, EC 2.3.1.16). Catalysed by acetyl-CoA acyltransferase: VO01_07455.
- 9-Carboxy-6-methyl-3,7-dioxononanoyl-CoA <=> 7-Carboxy-4-methyl-5-oxoheptanoyl-CoA. 9-Carboxy-6-methyl-3,7-dioxononanoyl-CoA + CoA <=> 7-Carboxy-4-methyl-5-oxoheptanoyl-CoA + Acetyl-CoA (R13483, EC 2.3.1.16). Catalysed by acetyl-CoA acyltransferase: VO01_07455.

Other genes on the map:
- VO01_06455: alkanesulfonate monooxygenase [K17228; EC 1.14.14.35]

Modules complete in this genome:
- Formaldehyde assimilation, ribulose monophosphate pathway (M00345)
- Pentose phosphate pathway (Pentose phosphate cycle) (M00004)
- Pentose phosphate pathway, oxidative phase, glucose-6P => ribulose-5P (M00006)
- Pentose phosphate pathway, non-oxidative phase, fructose-6P => ribose-5P (M00007)
- Phosphate acetyltransferase-acetate kinase pathway, acetyl-CoA => acetate (M00579)
- Methylcitrate cycle (M00982)

Related pathways:
- Glycolysis / Gluconeogenesis; Citrate cycle (TCA cycle); Pentose phosphate pathway; Fructose and mannose metabolism; Ascorbate and aldarate metabolism; Purine metabolism; Glycine, serine and threonine metabolism; Lysine biosynthesis; Lysine degradation; Tyrosine metabolism; Phenylalanine metabolism; Chlorocyclohexane and chlorobenzene degradation; Benzoate degradation; Fluorobenzoate degradation; Inositol phosphate metabolism; Pyruvate metabolism; Xylene degradation; Toluene degradation; Chloroalkane and chloroalkene degradation; Naphthalene degradation; Glyoxylate and dicarboxylate metabolism; Nitrotoluene degradation; Styrene degradation; Methane metabolism; Vitamin B6 metabolism; Nicotinate and nicotinamide metabolism; Pinene, camphor and geraniol degradation; Nitrogen metabolism; Sulfur metabolism; Caprolactam degradation
